# Novobiocin biosynthesis - Nitrosomonas sp. Is79A3
KEGG pathway nii00401
Organism: Nitrosomonas sp. Is79A3 (Prokaryotes > Bacteria > Betaproteobacteria > Nitrosomonas)
Genes are placed on KEGG's reference pathway by orthology. The organism may not use every step.
Only part of this genome's gene assignments is listed here.
Class: Metabolism > Biosynthesis of other secondary metabolites

[Reactions]
L-Tyrosine <=> 3-(4-Hydroxyphenyl)pyruvate. L-Tyrosine + 2-Oxoglutarate <=> 3-(4-Hydroxyphenyl)pyruvate + L-Glutamate (R00734, EC 2.6.1.1, 2.6.1.9). Catalysed by aspartate aminotransferase: Nit79A3_1994; histidinol-phosphate aminotransferase: Nit79A3_1048, Nit79A3_2835.
Prephenate => 3-(4-Hydroxyphenyl)pyruvate. Prephenate + NAD+ <=> 3-(4-Hydroxyphenyl)pyruvate + CO2 + NADH + H+ (R01728, EC 1.3.1.12). Catalysed by prephenate dehydrogenase: Nit79A3_2837.
